One subsystem of all_models_refined (auz107/DS_Lab), a genome-scale metabolic model of Mus musculus: 80 reactions and 1 gene.

- Acetoacetate [cytosol] <=> Acetoacetate [peroxisome]. Acetoacetate transport via diffusion, glyoxysome, no gene assigned.
- Acetaldehyde [peroxisome] <=> Acetaldehyde [cytosol]. Acetaldehyde transport via diffusion, glyoxysome, no gene assigned.
- Acyl-dihydroxyacetone phosphate [cytosol] <=> Acyl-dihydroxyacetone phosphate [peroxisome]. Intracellular transport (peroxisome), no gene assigned.
- ADP C10H12N5O10P2 [cytosol] <=> ADP C10H12N5O10P2 [peroxisome]. ADP transporter, peroxisomal, no gene assigned.
- Adrenyl coenzyme A [cytosol] <=> Adrenyl coenzyme A [peroxisome]. Fatty acid intracellular transport, no gene assigned.
- 1-alkyldihydroxyacetone phosphate [cytosol] <=> 1-alkyldihydroxyacetone phosphate [peroxisome]. Alkyl glycerol phosphate transport, no gene assigned.
- 2-Oxoglutarate [cytosol] <=> 2-Oxoglutarate [peroxisome]. AKG transporter  peroxisome, no gene assigned.
- AMP C10H12N5O7P [cytosol] <=> AMP C10H12N5O7P [peroxisome]. AMP transporter, peroxisome, no gene assigned.
- Arachidyl coenzyme A [cytosol] <=> Arachidyl coenzyme A [peroxisome]. Fatty acid intracellular transport, no gene assigned.
- C20:4-CoA [cytosol] <=> C20:4-CoA [peroxisome]. Fatty acid intracellular transport, no gene assigned.
- D-Aspartate [peroxisome] <=> D-Aspartate [cytosol]. D-aspartate transport, peroxisomal, no gene assigned.
- ATP C10H12N5O13P3 [cytosol] <=> ATP C10H12N5O13P3 [peroxisome]. ATP transporter, peroxisomal, no gene assigned.
- Cervonyl coenzyme A [cytosol] <=> Cervonyl coenzyme A [peroxisome]. Fatty acid intracellular transport, no gene assigned.
- Clupanodonyl CoA [cytosol] <=> Clupanodonyl CoA [peroxisome]. Fatty acid intracellular transport, no gene assigned.
- CO2 [cytosol] <=> CO2 [peroxisome]. CO2 peroxisomal transport, no gene assigned.
- CoA [cytosol] <=> CoA [peroxisome]. Coenzyme A transport, peroxisomal, no gene assigned.
- L-Carnitine [cytosol] + Propionyl-carnitine [peroxisome] => Propionyl-carnitine [cytosol] + L-Carnitine [peroxisome]. Carnitine-propcarnitine carrier, peroxisomal, no gene assigned.
- L-Carnitine [cytosol] + O Acetylcarnitine C9H17NO4 [peroxisome] => O Acetylcarnitine C9H17NO4 [cytosol] + L-Carnitine [peroxisome]. Carnitine acetylcarnitine carrier  peroxisomal, no gene assigned.
- 4,8 dimethylnonanoyl carnitine [peroxisome] <=> 4,8 dimethylnonanoyl carnitine [mitochondrion]. Carnitine transport peroxisome to mitochondria, no gene assigned.
- Docosa-4,7,10,13,16-pentaenoyl coenzyme A [cytosol] <=> Docosa-4,7,10,13,16-pentaenoyl coenzyme A [peroxisome]. Fatty acid intracellular transport, no gene assigned.
- Chenodeoxyglycocholate [peroxisome] <=> Chenodeoxyglycocholate [cytosol]. Bile acid intracellular transport, no gene assigned.
- 3alpha,7alpha-Dihydroxy-5beta-cholestanate [mitochondrion] <=> 3alpha,7alpha-Dihydroxy-5beta-cholestanate [peroxisome]. Lipid, flip-flop intracellular transport, no gene assigned.
- Ethanol [cytosol] <=> Ethanol [peroxisome]. Ethanol transport via diffusion, glyoxysome, no gene assigned.
- FADH2 [cytosol] <=> FADH2 [peroxisome]. FADH2 transport, glyoxysome, no gene assigned.
- FAD [cytosol] <=> FAD [peroxisome]. FAD transport by free diffusion, glyoxysome, no gene assigned.
- formcoa [peroxisome] <=> formcoa [cytosol]. Formyl coa transport, no gene assigned.
- Farnesyl diphosphate [peroxisome] <=> Farnesyl diphosphate [cytosol]. Lipid, flip-flop intracellular transport, no gene assigned.
- Farnesyl diphosphate [peroxisome] <=> Farnesyl diphosphate [endoplasmic reticulum]. Lipid, flip-flop intracellular transport, no gene assigned.
- Glycocholate [peroxisome] <=> Glycocholate [cytosol]. Bile acid intracellular transport, no gene assigned.
- Glycochenodeoxycholate [peroxisome] <=> Glycochenodeoxycholate [cytosol]. Bile acid intracellular transport, no gene assigned.
- Glyoxylate [cytosol] <=> Glyoxylate [peroxisome]. Glyoxylate transport  peroxisomal, no gene assigned.
- Glycolate C2H3O3 [cytosol] => Glycolate C2H3O3 [peroxisome]. Glycolate transport, glyoxysome, no gene assigned.
- Glycine [cytosol] <=> Glycine [peroxisome]. Glycine passive transport to peroxisome, no gene assigned.
- Hydrogen peroxide [cytosol] <=> Hydrogen peroxide [peroxisome]. Hydrogen peroxide transport via diffusion, glyoxysome, no gene assigned.
- H2O [cytosol] <=> H2O [peroxisome]. H2O transport  peroxisomal, no gene assigned.
- Trans-Hexadec-2-enoyl-CoA [cytosol] <=> Trans-Hexadec-2-enoyl-CoA [peroxisome]. Hdd2coa intracellular transport, no gene assigned.
- Hexacosanoyl CoA n C260CoA C47H82N7O17P3S [cytosol] <=> Hexacosanoyl CoA n C260CoA C47H82N7O17P3S [peroxisome]. Fatty acid intracellular transport, no gene assigned.
- Hydroxymethylglutaryl CoA C27H39N7O20P3S [cytosol] <=> Hydroxymethylglutaryl CoA C27H39N7O20P3S [peroxisome]. Hydroxymethylglutaryl-CoA reversible peroxisomal transport, no gene assigned.
- Hydroxypyruvate [cytosol] <=> Hydroxypyruvate [peroxisome]. Hydroxypyruate transport, peroxisomal, no gene assigned.
- Hypoxanthine [cytosol] => Hypoxanthine [peroxisome]. Hypoxanthine diffusion in peroxisome, no gene assigned.
- H+ [cytosol] <=> H+ [peroxisome]. H transporter, peroxisome, no gene assigned.
- Isopentenyl diphosphate [peroxisome] <=> Isopentenyl diphosphate [cytosol]. Isopentenyl diphosphate transport (peroxisome), no gene assigned.
- Lignocericyl coenzyme A [cytosol] <=> Lignocericyl coenzyme A [peroxisome]. Fatty acid intracellular transport, no gene assigned.
- L-Lysine [cytosol] => L-Lysine [peroxisome]. L-lysine transport, peroxisomal (irreversible), no gene assigned.
- NADH [cytosol] => NADH [peroxisome]. NADH transporter, peroxisome, no gene assigned.
- NADPH [cytosol] => NADPH [peroxisome]. NADPH transport, glyoxysome, no gene assigned.
- NADP+ [peroxisome] => NADP+ [cytosol]. NADP transport, glyoxysome, no gene assigned.
- NADH [peroxisome] => NADH [cytosol]. NAD transporter, peroxisome, no gene assigned.
- Sodium [cytosol] <=> Sodium [peroxisome]. Sodium transport via diffusion (perioxisome), no gene assigned.
- Ammonium [cytosol] <=> Ammonium [peroxisome]. Ammonia peroxisomal transport, no gene assigned.
- Nervonyl coenzyme A [cytosol] <=> Nervonyl coenzyme A [peroxisome]. Fatty acid intracellular transport, no gene assigned.
- Superoxide anion [cytosol] <=> Superoxide anion [peroxisome]. Superoxide anion transport via diffusion (peroxisome), no gene assigned.
- O2 [cytosol] <=> O2 [peroxisome]. O2 transport glycosome, no gene assigned.
- Octanoyl-CoA (n-C8:0CoA) [cytosol] <=> Octanoyl-CoA (n-C8:0CoA) [peroxisome]. Fatty acid intracellular transport, no gene assigned.
- Octadecenoyl-CoA (n-C18:1CoA) [cytosol] <=> Octadecenoyl-CoA (n-C18:1CoA) [peroxisome]. Fatty acid intracellular transport, no gene assigned.
- Oxalate [peroxisome] => Oxalate [cytosol]. Oxalate transport out of peroxisome, no gene assigned.
- Phosphate [cytosol] <=> Phosphate [peroxisome]. Phosphate transporter, peroxisome, no gene assigned.
- Palmitoyl-CoA (n-C16:0CoA) [cytosol] <=> Palmitoyl-CoA (n-C16:0CoA) [peroxisome]. Fatty acid intracellular transport, no gene assigned.
- Diphosphate [cytosol] <=> Diphosphate [peroxisome]. Diphosphate transporter, peroxisome, no gene assigned.
- Pristanal c [peroxisome] <=> Pristanal c [cytosol]. Pristanal peroxisomal transport, no gene assigned.
- Pristanoyl-CoA; 2,6,10,14-tetramethylpentadecanoyl-CoA [peroxisome] <=> Pristanoyl-CoA; 2,6,10,14-tetramethylpentadecanoyl-CoA [cytosol]. Pristcoa peroxisomal transport, no gene assigned.
- Pristanic acid [peroxisome] <=> Pristanic acid [cytosol]. Prist peroxisomal transport, no gene assigned.
- Rtotal c [cytosol] <=> Rtotal c [peroxisome]. Fatty acid intracellular transport, no gene assigned.
- Sarcosine C3H7NO2 [cytosol] => Sarcosine C3H7NO2 [peroxisome]. Sarcosine transport (peroxisomal), no gene assigned.
- Phytanoyl-CoA(4-) [cytosol] <=> Phytanoyl-CoA(4-) [peroxisome]. Sterol carrier protein 2, encoded by Scp2.
- 4,8 dimethylnonanoyl-CoA [cytosol] <=> 4,8 dimethylnonanoyl-CoA [peroxisome]. Sterol carrier protein 2, encoded by Scp2.
- L-Serine [cytosol] <=> L-Serine [peroxisome]. L-serine transport, peroxisomal, no gene assigned.
- Stearoyl-CoA (n-C18:0CoA) [cytosol] <=> Stearoyl-CoA (n-C18:0CoA) [peroxisome]. Fatty acid intracellular transport, no gene assigned.
- Succinate [cytosol] <=> Succinate [peroxisome]. Succinate transporter, peroxisome, no gene assigned.
- Taurocholic acid C26H45NO7S [peroxisome] <=> Taurocholic acid C26H45NO7S [cytosol]. Bile acid intracellular transport, no gene assigned.
- Taurochenodeoxycholate [peroxisome] <=> Taurochenodeoxycholate [cytosol]. Bile acid intracellular transport, no gene assigned.
- Tetracosahexaenoyl coenzyme A [cytosol] <=> Tetracosahexaenoyl coenzyme A [peroxisome]. Fatty acid intracellular transport, no gene assigned.
- Tetracosapentaenoyl coenzyme A, n-3 [cytosol] <=> Tetracosapentaenoyl coenzyme A, n-3 [peroxisome]. Fatty acid intracellular transport, no gene assigned.
- Tetracosapentaenoyl coenzyme A, n-6 [cytosol] <=> Tetracosapentaenoyl coenzyme A, n-6 [peroxisome]. Fatty acid intracellular transport, no gene assigned.
- Tetracosatetraenoyl coenzyme A [cytosol] <=> Tetracosatetraenoyl coenzyme A [peroxisome]. Fatty acid intracellular transport, no gene assigned.
- 3alpha,7alpha,12alpha-Trihydroxy-5beta-cholestanoate [mitochondrion] <=> 3alpha,7alpha,12alpha-Trihydroxy-5beta-cholestanoate [peroxisome]. Lipid, flip-flop intracellular transport, no gene assigned.
- 2,3,4,5-Tetrahydropyridine-2-carboxylate [cytosol] <=> 2,3,4,5-Tetrahydropyridine-2-carboxylate [peroxisome]. 2,3,4,5-Tetrahydropyridine-2-carboxylate transport, peroxisomal, no gene assigned.
- Timnodonyl coenzyme A [cytosol] <=> Timnodonyl coenzyme A [peroxisome]. Fatty acid intracellular transport, no gene assigned.
- Urate C5H4N4O3 [peroxisome] => Urate C5H4N4O3 [cytosol]. Urate export from peroxisome, no gene assigned.
- Xanthine [cytosol] => Xanthine [peroxisome]. Xanthine diffusion in peroxisome, no gene assigned.

Subsystem: Transport, Peroxisomal